One subsystem of Path2Models BMID000000140263, a genome-scale metabolic model of Bacillus cereus NC7401: 44 reactions and 25 genes.
The model assigns no subsystems; reactions are grouped by the KEGG pathway of their KEGG reaction, so a group may be only a fragment of its pathway. Arrows are two-way because the pipeline did not curate directions.

1. R07765, EC 1.3.1.93
   H(+) + NADH(2-) + (2E)-Octadecenoyl-[acp] <-> Octadecanoyl-[acyl-carrier protein] + NAD(+)  (intracellular)
   Genes: BCN_1197

2. Hexadecanoyl-[acyl-carrier protein]:malonyl-CoA C-acyltransferase(decarboxylating, oxoacyl- and enoyl-reducing), EC 1.3.1.9, 2.3.1.86
   H(+) + NADH(2-) + trans-Hexadec-2-enoyl-[acp] <-> NAD(+) + palmitoyl-[acyl-carrier protein]  (intracellular)
   Genes: BCN_1197

3. R07762, EC 2.3.1.179, 2.3.1.199, 2.3.1.41
   CO(2) + 3-Oxostearoyl-[acp] + holo-[acyl-carrier protein] <-> carboxyacetyl-[acyl-carrier protein] + palmitoyl-[acyl-carrier protein]  (intracellular)
   Genes: BCN_1153

4. Hexadecanoyl-[acyl-carrier protein:malonyl-CoA C-acyltransferase(decarboxylating, oxoacyl- and enoyl-reducing and thioester-hydrolysing), EC 1.3.1.10, 2.3.1.85
   H(+) + trans-Hexadec-2-enoyl-[acp] + NADPH <-> NADP(+) + palmitoyl-[acyl-carrier protein]  (intracellular)
   Genes: BCN_1197

5. R07763, EC 1.1.1.100
   H(+) + 3-Oxostearoyl-[acp] + NADPH <-> 3-Hydroxyoctadecanoyl-[acp] + NADP(+)  (intracellular)
   Genes: BCN_0171 or BCN_1878 or BCN_3156 or BCN_3210 or BCN_3365 or BCN_3614 or BCN_3680 or BCN_4527

6. R07764, EC 4.2.1.134
   H2O + (2E)-Octadecenoyl-[acp] <-> 3-Hydroxyoctadecanoyl-[acp]  (intracellular)
   Genes: BCN_2759 or BCN_5206

7. (3R)-3-Hydroxypalmitoyl-[acyl-carrier-protein]:NADP+ oxidoreductase, EC 1.1.1.100, 2.3.1.85, 2.3.1.86
   H(+) + 3-oxopalmitoyl-[acyl-carrier protein] + NADPH <-> (3R)-3-Hydroxypalmitoyl-[acyl-carrier protein] + NADP(+)  (intracellular)
   Genes: BCN_0171 or BCN_1878 or BCN_3156 or BCN_3210 or BCN_3365 or BCN_3614 or BCN_3680 or BCN_4527

8. (3R)-3-Hydroxypalmitoyl-[acyl-carrier-protein] hydro-lyase, EC 2.3.1.85, 2.3.1.86, 4.2.1.59, 4.2.1.61
   H2O + trans-Hexadec-2-enoyl-[acp] <-> (3R)-3-Hydroxypalmitoyl-[acyl-carrier protein]  (intracellular)
   Genes: BCN_2759 or BCN_5206

9. (3R)-3-Hydroxytetradecanoyl-[acyl-carrier-protein]:NADP+ oxidoreductase, EC 1.1.1.100, 2.3.1.85, 2.3.1.86
   H(+) + 3-Oxotetradecanoyl-[acp] + NADPH <-> (3R)-3-Hydroxytetradecanoyl-[acyl-carrier protein] + NADP(+)  (intracellular)
   Genes: BCN_0171 or BCN_1878 or BCN_3156 or BCN_3210 or BCN_3365 or BCN_3614 or BCN_3680 or BCN_4527

10. (3R)-3-Hydroxypalmitoyl-[acyl-carrier-protein] hydro-lyase, EC 2.3.1.85, 2.3.1.86, 4.2.1.59, 4.2.1.61
   H2O + trans-Tetradec-2-enoyl-[acp] <-> (3R)-3-Hydroxytetradecanoyl-[acyl-carrier protein]  (intracellular)
   Genes: BCN_2759 or BCN_5206

11. (3R)-3-Hydroxydodecanoyl-[acyl-carrier-protein]:NADP+ oxidoreductase, EC 1.1.1.100, 2.3.1.85, 2.3.1.86
   H(+) + 3-Oxododecanoyl-[acp] + NADPH <-> (R)-3-Hydroxydodecanoyl-[acp] + NADP(+)  (intracellular)
   Genes: BCN_0171 or BCN_1878 or BCN_3156 or BCN_3210 or BCN_3365 or BCN_3614 or BCN_3680 or BCN_4527

12. (3R)-3-Hydroxybutanoyl-[acyl-carrier-protein] hydro-lyase, EC 2.3.1.85, 2.3.1.86, 4.2.1.58, 4.2.1.59, 4.2.1.60, 4.2.1.61
   H2O + trans-Dodec-2-enoyl-[acp] <-> (R)-3-Hydroxydodecanoyl-[acp]  (intracellular)
   Genes: BCN_2759 or BCN_5206

13. (3R)-3-Hydroxydecanoyl-[acyl-carrier-protein]:NADP+ oxidoreductase, EC 1.1.1.100, 2.3.1.85, 2.3.1.86
   H(+) + 3-Oxodecanoyl-[acp] + NADPH <-> (3R)-3-Hydroxydecanoyl-[acyl-carrier protein] + NADP(+)  (intracellular)
   Genes: BCN_0171 or BCN_1878 or BCN_3156 or BCN_3210 or BCN_3365 or BCN_3614 or BCN_3680 or BCN_4527

14. (3R)-3-Hydroxybutanoyl-[acyl-carrier-protein] hydro-lyase, EC 2.3.1.85, 2.3.1.86, 4.2.1.58, 4.2.1.59, 4.2.1.60, 4.2.1.61
   H2O + trans-Dec-2-enoyl-[acp] <-> (3R)-3-Hydroxydecanoyl-[acyl-carrier protein]  (intracellular)
   Genes: BCN_2759 or BCN_5206

15. (3R)-3-Hydroxyoctanoyl-[acyl-carrier-protein]:NADP+ oxidoreductase, EC 1.1.1.100, 2.3.1.85, 2.3.1.86
   H(+) + 3-Oxooctanoyl-[acp] + NADPH <-> (3R)-3-Hydroxyoctanoyl-[acyl-carrier protein] + NADP(+)  (intracellular)
   Genes: BCN_0171 or BCN_1878 or BCN_3156 or BCN_3210 or BCN_3365 or BCN_3614 or BCN_3680 or BCN_4527

16. (3R)-3-Hydroxybutanoyl-[acyl-carrier-protein] hydro-lyase, EC 2.3.1.85, 2.3.1.86, 4.2.1.58, 4.2.1.59, 4.2.1.61
   H2O + trans-Oct-2-enoyl-[acp] <-> (3R)-3-Hydroxyoctanoyl-[acyl-carrier protein]  (intracellular)
   Genes: BCN_2759 or BCN_5206

17. (3R)-3-Hydroxyhexanoyl-[acyl-carrier-protein]:NADP+ oxidoreductase, EC 1.1.1.100, 2.3.1.85, 2.3.1.86
   H(+) + 3-Oxohexanoyl-[acp] + NADPH <-> (R)-3-Hydroxyhexanoyl-[acp] + NADP(+)  (intracellular)
   Genes: BCN_0171 or BCN_1878 or BCN_3156 or BCN_3210 or BCN_3365 or BCN_3614 or BCN_3680 or BCN_4527

18. (3R)-3-Hydroxybutanoyl-[acyl-carrier-protein] hydro-lyase, EC 2.3.1.85, 2.3.1.86, 4.2.1.58, 4.2.1.59
   H2O + trans-Hex-2-enoyl-[acp] <-> (R)-3-Hydroxyhexanoyl-[acp]  (intracellular)
   Genes: BCN_2759 or BCN_5206

19. (3R)-3-Hydroxybutanoyl-[acyl-carrier protein]:NADP+ oxidoreductase, EC 1.1.1.100, 2.3.1.85, 2.3.1.86
   H(+) + acetoacetyl-[acyl-carrier protein] + NADPH <-> NADP(+) + (3R)-3-Hydroxybutanoyl-[acyl-carrier protein]  (intracellular)
   Genes: BCN_0171 or BCN_1878 or BCN_3156 or BCN_3210 or BCN_3365 or BCN_3614 or BCN_3680 or BCN_4527

20. (3R)-3-Hydroxybutanoyl-[acyl-carrier-protein] hydro-lyase, EC 4.2.1.58, 4.2.1.59
   H2O + But-2-enoyl-[acyl-carrier protein] <-> (3R)-3-Hydroxybutanoyl-[acyl-carrier protein]  (intracellular)
   Genes: BCN_2759 or BCN_5206

21. Tetradecanoyl-[acyl-carrier protein]:malonyl-CoA C-acyltransferase(decarboxylating, oxoacyl- and enoyl-reducing and thioester-hydrolysing), EC 1.3.1.10, 2.3.1.85
   H(+) + trans-Tetradec-2-enoyl-[acp] + NADPH <-> NADP(+) + myristoyl-[acyl-carrier protein]  (intracellular)
   Genes: BCN_1197

22. Tetradecanoyl-[acyl-carrier protein]:malonyl-[acyl-carrier-protein] C-acyltransferase (decarboxylating), EC 2.3.1.179, 2.3.1.180, 2.3.1.41, 2.3.1.85, 2.3.1.86
   CO(2) + 3-oxopalmitoyl-[acyl-carrier protein] + holo-[acyl-carrier protein] <-> carboxyacetyl-[acyl-carrier protein] + myristoyl-[acyl-carrier protein]  (intracellular)
   Genes: BCN_1153

23. Acyl-[acyl-carrier-protein]:malonyl-[acyl-carrier-protein] C-acyltransferase (decarboxylating), EC 2.3.1.179, 2.3.1.180, 2.3.1.41, 2.3.1.85, 2.3.1.86
   acetyl-[acyl-carrier protein] + carboxyacetyl-[acyl-carrier protein] <-> acetoacetyl-[acyl-carrier protein] + CO(2) + holo-[acyl-carrier protein]  (intracellular)
   Genes: BCN_1152 or BCN_1758 or BCN_1153

24. acetyl-CoA:[acyl-carrier-protein] S-acetyltransferase, EC 2.3.1.179, 2.3.1.180, 2.3.1.38, 2.3.1.41, 2.3.1.85, 2.3.1.86
   CoA + acetyl-[acyl-carrier protein] <-> acetyl-CoA(4-) + holo-[acyl-carrier protein]  (intracellular)
   Genes: BCN_1152 or BCN_1758

25. dodecanoyl-[acyl-carrier-protein]:malonyl-[acyl-carrier-protein] C-acyltransferase (decarboxylating), EC 2.3.1.179, 2.3.1.180, 2.3.1.41, 2.3.1.85, 2.3.1.86
   CO(2) + 3-Oxotetradecanoyl-[acp] + holo-[acyl-carrier protein] <-> carboxyacetyl-[acyl-carrier protein] + a dodecanoyl-[acp]  (intracellular)
   Genes: BCN_1153

26. Dodecanoyl-[acyl-carrier protein]:malonyl-CoA C-acyltransferase(decarboxylating, oxoacyl- and enoyl-reducing), EC 1.3.1.9, 2.3.1.86
   H(+) + NADH(2-) + trans-Dodec-2-enoyl-[acp] <-> a dodecanoyl-[acp] + NAD(+)  (intracellular)
   Genes: BCN_1197

27. Dodecanoyl-[acyl-carrier protein]: malonyl-CoA C-acyltransferase(decarboxylating, oxoacyl- and enoyl-reducing and thioester-hydrolysing), EC 1.3.1.10, 2.3.1.85
   H(+) + trans-Dodec-2-enoyl-[acp] + NADPH <-> NADP(+) + a dodecanoyl-[acp]  (intracellular)
   Genes: BCN_1197

28. Dodecanoyl-[acyl-carrier-protein] hydrolase, EC 3.1.2.14, 3.1.2.21
   H2O + a dodecanoyl-[acp] <-> H(+) + laurate + holo-[acyl-carrier protein]  (intracellular)

29. Decanoyl-[acyl-carrier protein]:malonyl-[acyl-carrier-protein] C-acyltransferase (decarboxylating), EC 2.3.1.179, 2.3.1.180, 2.3.1.41, 2.3.1.85, 2.3.1.86
   CO(2) + 3-Oxododecanoyl-[acp] + holo-[acyl-carrier protein] <-> decanoyl-[acyl-carrier protein] + carboxyacetyl-[acyl-carrier protein]  (intracellular)
   Genes: BCN_1153

30. Decanoyl-[acyl-carrier protein]:malonyl-CoA C-acyltransferase(decarboxylating, oxoacyl- and enoyl-reducing), EC 1.3.1.9, 2.3.1.86
   H(+) + NADH(2-) + trans-Dec-2-enoyl-[acp] <-> decanoyl-[acyl-carrier protein] + NAD(+)  (intracellular)
   Genes: BCN_1197

31. Decanoyl-[acyl-carrier protein]:malonyl-CoA C-acyltransferase(decarboxylating, oxoacyl- and enoyl-reducing and thioester-hydrolysing), EC 1.3.1.10, 2.3.1.85
   H(+) + trans-Dec-2-enoyl-[acp] + NADPH <-> decanoyl-[acyl-carrier protein] + NADP(+)  (intracellular)
   Genes: BCN_1197

32. Octanoyl-[acyl-carrier protein]:malonyl-CoA C-acyltransferase(decarboxylating, oxoacyl- and enoyl-reducing and thioester-hydrolysing), EC 1.3.1.10, 2.3.1.85
   H(+) + trans-Oct-2-enoyl-[acp] + NADPH <-> NADP(+) + octanoyl-[acyl-carrier protein]  (intracellular)
   Genes: BCN_1197

33. Hexanoyl-[acyl-carrier protein]:oxoacyl- and enoyl-reducing and thioester-hydrolysing), EC 1.3.1.10, 2.3.1.85
   H(+) + trans-Hex-2-enoyl-[acp] + NADPH <-> Hexanoyl-[acp] + NADP(+)  (intracellular)
   Genes: BCN_1197

34. hexanoyl-[acyl-carrier protein]:malonyl-[acyl-carrier-protein] C-acyltransferase (decarboxylating), EC 2.3.1.179, 2.3.1.180, 2.3.1.41, 2.3.1.85, 2.3.1.86
   CO(2) + 3-Oxooctanoyl-[acp] + holo-[acyl-carrier protein] <-> carboxyacetyl-[acyl-carrier protein] + Hexanoyl-[acp]  (intracellular)
   Genes: BCN_1153

35. Hexanoyl-[acyl-carrier protein]:malonyl-CoA C-acyltransferase(decarboxylating, oxoacyl- and enoyl-reducing), EC 1.3.1.9, 2.3.1.86
   H(+) + NADH(2-) + trans-Hex-2-enoyl-[acp] <-> Hexanoyl-[acp] + NAD(+)  (intracellular)
   Genes: BCN_1197

36. Tetradecanoyl-[acyl-carrier protein]:malonyl-CoA C-acyltransferase(decarboxylating, oxoacyl- and enoyl-reducing), EC 1.3.1.9, 2.3.1.86
   H(+) + NADH(2-) + trans-Tetradec-2-enoyl-[acp] <-> myristoyl-[acyl-carrier protein] + NAD(+)  (intracellular)
   Genes: BCN_1197

37. Octanoyl-[acyl-carrier protein]:malonyl-CoA C-acyltransferase(decarboxylating, oxoacyl- and enoyl-reducing), EC 1.3.1.9, 2.3.1.86
   H(+) + NADH(2-) + trans-Oct-2-enoyl-[acp] <-> NAD(+) + octanoyl-[acyl-carrier protein]  (intracellular)
   Genes: BCN_1197

38. Butyryl-[acyl-carrier protein]:malonyl-CoA C-acyltransferase(decarboxylating, oxoacyl- and enoyl-reducing), EC 1.3.1.9, 2.3.1.86
   H(+) + NADH(2-) + But-2-enoyl-[acyl-carrier protein] <-> Butyryl-[acp] + NAD(+)  (intracellular)
   Genes: BCN_1197

39. butyryl-[acyl-carrier protein]:malonyl-[acyl-carrier-protein] C-acyltransferase (decarboxylating), EC 2.3.1.179, 2.3.1.180, 2.3.1.41, 2.3.1.85, 2.3.1.86
   CO(2) + 3-Oxohexanoyl-[acp] + holo-[acyl-carrier protein] <-> carboxyacetyl-[acyl-carrier protein] + Butyryl-[acp]  (intracellular)
   Genes: BCN_1153

40. Butyryl-[acyl-carrier protein]:malonyl-CoA C-acyltransferase(decarboxylating, oxoacyl- and enoyl-reducing and thioester-hydrolysing), EC 1.3.1.10
   H(+) + But-2-enoyl-[acyl-carrier protein] + NADPH <-> Butyryl-[acp] + NADP(+)  (intracellular)
   Genes: BCN_1197

41. Octanoyl-[acyl-carrier protein]:malonyl-[acyl-carrier-protein] C-acyltransferase (decarboxylating), EC 2.3.1.179, 2.3.1.180, 2.3.1.41, 2.3.1.85, 2.3.1.86
   CO(2) + 3-Oxodecanoyl-[acp] + holo-[acyl-carrier protein] <-> carboxyacetyl-[acyl-carrier protein] + octanoyl-[acyl-carrier protein]  (intracellular)
   Genes: BCN_1153

42. Malonyl-CoA:[acyl-carrier-protein] S-malonyltransferase, EC 2.3.1.0, 2.3.1.39, 2.3.1.85, 2.3.1.86
   CoA + carboxyacetyl-[acyl-carrier protein] <-> malonyl-CoA(5-) + holo-[acyl-carrier protein]  (intracellular)
   Genes: BCN_3681

43. Acetyl-CoA:carbon-dioxide ligase (ADP-forming), EC 6.4.1.2
   H(+) + malonyl-CoA(5-) + ADP + phosphate <-> acetyl-CoA(4-) + ATP + bicarbonate  (intracellular)
   Genes: BCN_2421 or BCN_2422 or BCN_4097 or BCN_4098 or BCN_4502 or BCN_4503

44. Palmitate:CoA ligase (AMP-forming), EC 6.2.1.12, 6.2.1.3
   diphosphate(3-) + AMP + palmitoyl-CoA <-> palmitate + CoA + ATP  (intracellular)
   Genes: BCN_1067 or BCN_4429 or MetaCyc_GJ71_1174_MONOMER or MetaCyc_GJ71_4538_MONOMER

Genes: BCN_1197, BCN_2759, BCN_5206, BCN_1153, BCN_0171, BCN_1878, BCN_3156, BCN_3210, BCN_3365, BCN_3614, BCN_3680, BCN_4527, BCN_1152, BCN_1758, BCN_3681, BCN_1067, BCN_4429, MetaCyc_GJ71_1174_MONOMER, MetaCyc_GJ71_4538_MONOMER, BCN_2421, BCN_2422, BCN_4097, BCN_4098, BCN_4502, BCN_4503

Subsystem: Fatty acid biosynthesis